Organism: Mus musculus
Category: Metabolic

## Summary
A triglyceride (TG, triacylglycerol, TAG, or triacylglyceride) is an ester derived from glycerol and three fatty acids. Triglycerides are the main constituents of body fat in humans and other animals, as well as vegetable fat. They are also present in the blood to enable the bidirectional transference of adipose fat and blood glucose from the liver, and are a major component of human skin oils (Wikipedia). De novo biosynthesis of triglycerides is also known as the phosphatidic acid pathway, and it is mainly associated with the liver and adipose tissue. All membrane-localized enzymes are coloured dark green in the image. First, dihydroxyacetone phosphate (or glycerone phosphate) from glycolysis is used by the cytosolic enzyme glycerol-3-phosphate dehydrogenase [NAD(+)] to synthesize sn-glycerol 3-phosphate. Second, the mitochondrial outer membrane enzyme glycerol-3-phosphate acyltransferase esterifies an acyl-group to the sn-1 position of sn-glycerol 3-phosphate to form 1-acyl-sn-glycerol 3-phosphate (lysophosphatidic acid or LPA). The next three steps are localized to the endoplasmic reticulum membrane. The enzyme 1-acyl-sn-glycerol-3-phosphate acyltransferase converts LPA into phosphatidic acid (1,2-diacyl-sn-glycerol 3-phosphate) by esterifying an acyl-group to the sn-2 position of the glycerol backbone. Next, magnesium-dependent phosphatidate phosphatase catalyzes the conversion of phosphatidic acid into diacylglycerol. Last, the enzyme diacylglycerol O-acyltransferase synthesizes triacylglycerol from diacylglycerol and a fatty acyl-CoA.

## Proteins
Diacylglycerol O-acyltransferase 1 (Dgat1, Q9Z2A7); Glycerol-3-phosphate acyltransferase 1, mitochondrial (Gpam, Q61586); Phosphatidate phosphatase LPIN1 (Lpin1, Q91ZP3); 1-acyl-sn-glycerol-3-phosphate acyltransferase beta (Agpat2, Q8K3K7); Glycerol-3-phosphate dehydrogenase [NAD(+)], cytoplasmic (Gpd1, P13707)

## Metabolites
Coenzyme A; DG(16:1(9Z)/18:3(9Z,12Z,15Z)/0:0); Dihydroxyacetone phosphate; Eicosadienoyl-CoA; Glycerol 3-phosphate; Hydrogen Ion; LPA(16:1(9Z)/0:0); NAD; NADH; PA(16:1(9Z)/18:3(9Z,12Z,15Z)); Palmitoleyl-CoA; Phosphate; TG(16:1(9Z)/18:3(9Z,12Z,15Z)/20:2(11Z,14Z)); Water; alpha-Linolenoyl-CoA

## Reactions and transport
1. NADH + Dihydroxyacetone phosphate + Hydrogen Ion => NAD + Glycerol 3-phosphate; enzyme: Glycerol-3-phosphate dehydrogenase [NAD(+)], cytoplasmic (Gpd1)
2. Palmitoleyl-CoA + Glycerol 3-phosphate => Coenzyme A + LPA(16:1(9Z)/0:0); enzyme: Glycerol-3-phosphate acyltransferase 1, mitochondrial (Gpam)
3. Transport: LPA(16:1(9Z)/0:0) [Mitochondrial Outer Membrane] => LPA(16:1(9Z)/0:0) [Endoplasmic Reticulum Membrane]
4. LPA(16:1(9Z)/0:0) + alpha-Linolenoyl-CoA => Coenzyme A + PA(16:1(9Z)/18:3(9Z,12Z,15Z)); enzyme: 1-acyl-sn-glycerol-3-phosphate acyltransferase beta (Agpat2)
5. Water + PA(16:1(9Z)/18:3(9Z,12Z,15Z)) => DG(16:1(9Z)/18:3(9Z,12Z,15Z)/0:0) + Phosphate; enzyme: Phosphatidate phosphatase LPIN1 (Lpin1)
6. DG(16:1(9Z)/18:3(9Z,12Z,15Z)/0:0) + Eicosadienoyl-CoA => Coenzyme A + TG(16:1(9Z)/18:3(9Z,12Z,15Z)/20:2(11Z,14Z)); enzyme: Diacylglycerol O-acyltransferase 1 (Dgat1)

## Linked pathways
Glycolysis via Dihydroxyacetone phosphate

Pathway: De Novo Triacylglycerol Biosynthesis TG(16:1(9Z)/18:3(9Z,12Z,15Z)/20:2(11Z,14Z)) (SMP0065611, PW066621)